One subsystem of 1778.15 (emmamglass/ProbioticsAndWomensHealth), a genome-scale metabolic model of Mycobacterium gordonae: 13 reactions and 24 genes.
The model file names no subsystems; reactions are grouped by the subsystem or pathway that their identifiers have in BiGG, VMH, KEGG or MetaCyc, so a group may be only a fragment of its pathway.
The model names genes by KEGG entries, such as abae:CL176_00560. These are probably homologs, not this organism's own genes.

- Succinate + Q <-> Fumarate + QH2 in the cytosol. Complex_II (EC 1.3.5.1), encoded by abae:CL176_00560 or lpl:lp_3491 or caba:SBC2_75270 or mtu:Rv3319 or mnv:MNVI_20070 or ecas:ECBG_03052 or mmal:CKJ54_19890 or mmal:CKJ54_19900 or mkn:MKAN_16810 or mpa:MAP_3442.
- L-Malate <-> H2O + Fumarate in the cytosol. Fumarate Hydratase (EC 4.2.1.2), encoded by mmal:CKJ54_05485.
- ATP + CoA + Succinate <-> ADP + Phosphate + Succinyl-CoA in the cytosol. Succinate Thiokinase (EC 6.2.1.5), encoded by msa:Mycsm_05287 or mhad:B586_06275.
- Succinyl-CoA + Dihydrolipoamide-E <-> S-Succinyldihydrolipoamide-E + CoA in the cytosol. 2-oxoacid dehydrogenase family protein (EC 2.3.1.61), encoded by cmu:TC_0325 or mmal:CKJ54_09975 or geo:Geob_1949.
- 3-Carboxy-1-hydroxypropyl-ThPP + Enzyme N6-(lipoyl)lysine <-> TPP + S-Succinyldihydrolipoamide-E in the cytosol. 2-oxoglutarate dehydrogenase E1 component, putative / oxoglutarate decarboxylase, putative / alpha-ketoglutaric dehydrogenase, putative (EC 1.2.4.2), encoded by bsd:BLASA_3982.
- 2-Oxoglutarate + TPP + H+ -> 3-Carboxy-1-hydroxypropyl-ThPP + CO2 in the cytosol. 2-Oxoglutarate Dehydrogenase E1 Component, Putative / Oxoglutarate Decarboxylase, Putative / Alpha-Ketoglutaric Dehydrogenase, Putative (EC 1.2.4.2), encoded by bsd:BLASA_3982.
- ATP + Pyruvate + H2CO3 -> ADP + Phosphate + Oxaloacetate + H+ in the cytosol. Pyruvic Carboxylase (EC 6.4.1.1), encoded by mkn:MKAN_23730.
- H2O + Acetyl-CoA + Oxaloacetate -> CoA + H+ + Citrate in the cytosol. Citrate Synthase (EC 2.3.3.1, 2.3.3.16, 2.3.3.3), encoded by mmi:MMAR_4643 or mfj:MFLOJ_44630.
- Citrate <-> H2O + cis-Aconitate in the cytosol. Aconitate Hydratase (EC 4.2.1.3, 4.2.1.4), encoded by mvq:MYVA_2642 or hyf:DTO96_101282.
- cis-Aconitate + H2O <-> Isocitrate in the cytosol. Aconitate Hydratase, Cytoplasmic, Putative / Citrate Hydro-Lyase/Aconitase, Putative (EC 4.2.1.3), encoded by mvq:MYVA_2642 or hyf:DTO96_101282.
- NADP + Isocitrate <-> NADPH + H+ + Oxalosuccinate in the cytosol. Isocitrate:Nadp+ Oxidoreductase (EC 1.1.1.42), encoded by mkn:MKAN_15310.
- Oxalosuccinate + H+ -> CO2 + 2-Oxoglutarate in the cytosol. IDH (ambiguous) (EC 1.1.1.42, 4.1.1.-), encoded by mkn:MKAN_15310.
- NAD + L-Malate <-> NADH + Oxaloacetate + H+ in the cytosol. Malate Dehydrogenase (Nad) (EC 1.1.1.299, 1.1.1.37), encoded by mmal:CKJ54_06275.

Genes: abae:CL176_00560, lpl:lp_3491, caba:SBC2_75270, mtu:Rv3319, mnv:MNVI_20070, ecas:ECBG_03052, mmal:CKJ54_19890, mmal:CKJ54_19900, mkn:MKAN_16810, mpa:MAP_3442, mvq:MYVA_2642, hyf:DTO96_101282, msa:Mycsm_05287, mhad:B586_06275, mkn:MKAN_23730, mmi:MMAR_4643, mfj:MFLOJ_44630, cmu:TC_0325, mmal:CKJ54_09975, geo:Geob_1949, mkn:MKAN_15310, mmal:CKJ54_05485, mmal:CKJ54_06275, bsd:BLASA_3982

Subsystem: Citrate cycle (TCA cycle)